Cysteine and methionine metabolism in an organism or community that the file does not name
Subsystem of FNEF8-bin_6_1 (celawson87/reverseEcology), a genome-scale metabolic model of an organism or community that the file does not name. It holds 16 reactions and 21 genes.
The model file names no subsystems; reactions are grouped by the subsystem or pathway that their identifiers have in BiGG, VMH, KEGG or MetaCyc, so a group may be only a fragment of its pathway.

- Acetyl-CoA + L-Serine → CoA + O-Acetyl-L-serine in the cytosol. acetyl CoA L serine O acetyltransferase (EC 2.3.1.30), encoded by FNEF8-bin_6_._genome_._CDS_._3787 or FNEF8-bin_6_._genome_._CDS_._4449.
- H2S + O-Acetyl-L-serine → Acetate + L-Cysteine in the cytosol. O3 acetyl L serine hydrogen sulfide 2 amino 2 carboxyethyltransferase (EC 2.5.1.47, 2.5.1.65), encoded by FNEF8-bin_6_._genome_._CDS_._3779 or FNEF8-bin_6_._genome_._CDS_._3140.
- H2O + 5-Methylthioadenosine ⇌ Adenine + 5-Methylthio-D-ribose in the cytosol. Methylthioadenosine methylthioribohydrolase (EC 3.2.2.16, 3.2.2.9), encoded by FNEF8-bin_6_._genome_._CDS_._4497 and FNEF8-bin_6_._genome_._CDS_._4497.
- H2O + S-Adenosyl-homocysteine ⇌ Adenine + S-Ribosylhomocysteine in the cytosol. S-Adenosyl-L-homocysteine homocysteinylribohydrolase (EC 3.2.2.9), encoded by FNEF8-bin_6_._genome_._CDS_._4497 and FNEF8-bin_6_._genome_._CDS_._4497.
- H2S + O-Succinyl-L-homoserine → Succinate + Homocysteine in the cytosol. O4 succinyl L homoserine hydrogen sulfide S 3 amino 3 carboxypropyltransferase (EC 2.5.1.-, 2.5.1.48), encoded by FNEF8-bin_6_._genome_._CDS_._4224.
- Homocysteine + 5-Methyltetrahydrofolate ⇌ L-Methionine + Tetrahydrofolate in the cytosol. 5-Methyltetrahydrofolate:L-homocysteine S-methyltransferase (EC 2.1.1.13), encoded by FNEF8-bin_6_._genome_._CDS_._2942 or FNEF8-bin_6_._genome_._CDS_._2941.
- H2O + ATP + L-Methionine → Phosphate + PPi + S-Adenosyl-L-methionine + H+ in the cytosol. ATP L methionine S adenosyltransferase (EC 2.5.1.6), encoded by FNEF8-bin_6_._genome_._CDS_._2976.
- H2O + L-Methionine + trdox ⇌ L-Methionine S-oxide + trdrd in the cytosol. L-methionine:oxidized-thioredoxin S-oxidoreductase (EC 1.8.4.13, 1.8.4.14), encoded by FNEF8-bin_6_._genome_._CDS_._4019.
- H2S2O3 + O-Acetyl-L-homoserine + trdrd → Acetate + H+ + Sulfite + Homocysteine + trdox in the cytosol. O acetyl L homoserine acetate lyase L homocysteine forming, encoded by FNEF8-bin_6_._genome_._CDS_._4224.
- Sulfite + Mercaptopyruvate ⇌ Pyruvate + H2S2O3 in the cytosol. 3-Mercaptopyruvate:cyanide sulfurtransferase (EC 2.8.1.2), encoded by FNEF8-bin_6_._genome_._CDS_._2614.
- 3-Sulfolactate ⇌ Pyruvate + Sulfite in the cytosol. 3-sulfolactate bisulfite-lyase (EC 4.4.1.24), encoded by FNEF8-bin_6_._genome_._CDS_._2467.
- H2O + S-Adenosyl-homocysteine ⇌ Homocysteine + Adenosine in the cytosol. S-Adenosyl-L-homocysteine hydrolase (EC 3.3.1.1), encoded by (FNEF8-bin_6_._genome_._CDS_._2709 or FNEF8-bin_6_._genome_._CDS_._571) or FNEF8-bin_6_._genome_._CDS_._2422.
- L-Glutamate + 4-methylthio 2-oxobutyrate ⇌ 2-Oxoglutarate + L-Methionine in the cytosol. 2-keto-4-methylthiobutyrate transamination (EC 2.6.1.5, 2.6.1.57), encoded by FNEF8-bin_6_._genome_._CDS_._4252.
- Acetyl-CoA + L-Homoserine → CoA + O-Acetyl-L-homoserine in the cytosol. Acetyl-CoA:L-homoserine O-acetyltransferase (EC 2.3.1.31), encoded by (FNEF8-bin_6_._genome_._CDS_._2983 or FNEF8-bin_6_._genome_._CDS_._4491) or FNEF8-bin_6_._genome_._CDS_._2590.
- H2S + O-Acetyl-L-homoserine → Acetate + Homocysteine in the cytosol. O acetyl L homoserine hydrogen sulfide S 3 amino 3 carboxypropyltransferase (EC 2.5.1.49, 4.2.99.10), encoded by FNEF8-bin_6_._genome_._CDS_._4224.
- NAD + 3-Mercaptolactate ⇌ NADH + H+ + Mercaptopyruvate in the cytosol. 3-Mercaptolactate:NAD+ oxidoreductase (EC 1.1.1.27), encoded by FNEF8-bin_6_._genome_._CDS_._3675 or FNEF8-bin_6_._genome_._CDS_._3541.